One subsystem of Sinorhizobium_meliloti_1021_SEED_model (yw595/SEED), a genome-scale metabolic model of Sinorhizobium meliloti 1021: 7 reactions and 9 genes.

1. Phosphoenolpyruvate:D-erythrose-4-phosphate, EC 4.1.2.15
   H2O + Phosphoenolpyruvate + D-Erythrose4-phosphate => Phosphate + H+ + DAHP  (cytosol)
   Genes: (peg.3147) or (peg.4535)

2. 2-Dehydro-3-deoxy-D-arabino-heptonate 7-phosphate phosphate-lyase, EC 4.2.3.4
   DAHP => Phosphate + H+ + 5-Dehydroquinate  (cytosol)
   Genes: peg.3970

3. 3-Dehydroquinate hydro-lyase, EC 4.2.1.10
   5-Dehydroquinate => H2O + 3-Dehydroshikimate  (cytosol)
   Genes: peg.2615

4. Shikimate:NADP+ 5-oxidoreductase, EC 1.1.1.282
   NADP + Shikimate <=> NADPH + H+ + 3-Dehydroshikimate  (cytosol)
   Genes: (peg.1297) or (peg.4675)

5. ATP:shikimate 3-phosphotransferase, EC 2.7.1.71
   ATP + Shikimate <=> ADP + 3-phosphoshikimate  (cytosol)
   Genes: peg.3971

6. Phosphoenolpyruvate:3-phosphoshikimate, EC 2.5.1.19
   Phosphoenolpyruvate + 3-phosphoshikimate <=> Phosphate + H+ + 5-O--1-Carboxyvinyl-3-phosphoshikimate  (cytosol)
   Genes: peg.1547

7. 5-O-(1-Carboxyvinyl)-3-phosphoshikimate phosphate-lyase, EC 4.2.3.5
   5-O--1-Carboxyvinyl-3-phosphoshikimate => Phosphate + H+ + Chorismate  (cytosol)
   Genes: peg.2195

Subsystem: Common Pathway For Synthesis of Aromatic Compounds (DAHP synthase to chorismate)